Cysteine and methionine metabolism in Prevotella melaninogenica (metagenomic species pangenome msp_1782)
Subsystem of Gut microbiome atlas model msp_1782, a genome-scale metabolic model of Prevotella melaninogenica (metagenomic species pangenome msp_1782). It holds 21 reactions.
The model file names no subsystems; reactions are grouped by the subsystem or pathway that their identifiers have in BiGG, VMH, KEGG or MetaCyc, so a group may be only a fragment of its pathway.

reaction | equation | compartment | EC | gene rule | PMID
serine O-acetyltransferase | Acetyl-CoA + L-Serine → CoA + O-Acetyl-L-serine | cytosol | 2.3.1.30 | - | -
L-Serine hydro-lyase (deaminating) | L-Serine ⇌ H2O + Dehydroalanine | cytosol | 4.3.1.17 | - | -
L-Cysteine L-homocysteine-lyase (deaminating) | H2O + L-Cysteine → NH3 + Pyruvate + H2S | cytosol | 4.1.99.1, 4.4.1.1, 4.4.1.8 | - | -
L-Cystine Lysteine-lyase (deaminating) | H2O + L-Cystine ⇌ NH3 + Pyruvate + Thiocysteine | cytosol | 4.4.1.1, 4.4.1.8 | - | -
O-Acetyl-L-homoserine acetate-lyase (adding methanethiol) | H2S + O-Acetyl-L-homoserine → Acetate + H+ + Homocysteine | cytosol | 2.5.1.49, 4.2.99.8, 4.2.99.10 | - | -
5-Methyltetrahydrofolate:L-homocysteine S-methyltransferase | 5-Methyltetrahydrofolate + Homocysteine → L-Methionine + Tetrahydrofolate | cytosol | 2.1.1.13, 2.1.1.14 | - | -
ATP:L-methione S-adenosyltransferase | H2O + ATP + L-Methionine ⇌ Phosphate + PPi + S-Adenosyl-L-methionine | cytosol | 2.5.1.6 | - | -
S-Adenosyl-L-methionine carboxy-lyase | S-Adenosyl-L-methionine + H+ → CO2 + S-Adenosylmethioninamine | cytosol | 4.1.1.50 | - | -
S-Adenosylmethioninamine:putrescine 3-aminopropyltransferase | Putrescine + S-Adenosylmethioninamine → H+ + 5-Methylthioadenosine + Spermidine | cytosol | 2.5.1.16 | - | -
S-Adenosylmethioninamine:putrescine 3-aminopropyltransferase | Spermidine + S-Adenosylmethioninamine → H+ + 5-Methylthioadenosine + Spermine | cytosol | 2.5.1.16, 2.5.1.22 | - | -
S-Adenosyl-L-methionine:DNA (cytosine-5-)-methyltransferase | S-Adenosyl-L-methionine + DNA cytosine → S-Adenosyl-homocysteine + H+ + DNA 5-methylcytosine | cytosol | 2.1.1.37 | - | -
S-Adenosyl-L-homocysteine homocysteinylribohydrolase | H2O + S-Adenosyl-homocysteine ⇌ Adenine + S-Ribosylhomocysteine | cytosol | 3.2.2.9 | - | -
L-Cysteine:oxygen oxidoreductase | O2 + L-Cysteine → H+ + 3-Sulfinoalanine | cytosol | 1.13.11.20 | - | -
Acetyl-CoA:L-homoserine O-acetyltransferase | Acetyl-CoA + L-Homoserine → CoA + O-Acetyl-L-homoserine | cytosol | 2.3.1.31 | - | -
O-Acetyl-L-homoserine acetate-lyase (adding methanethiol) | H2S2O3 + O-Acetyl-L-homoserine + trdrd → Acetate + Sulfite + Homocysteine + trdox | cytosol | 2.5.1.49 | - | -
Succinyl-CoA:L-homoserine O-succinyltransferase | Succinyl-CoA + L-Homoserine → CoA + O-Succinyl-L-homoserine | cytosol | 2.3.1.46 | - | -
L-methionine:oxidized-thioredoxin S-oxidoreductase | L-Methionine S-oxide + trdrd → H2O + L-Methionine + trdox | cytosol | 1.8.4.13, 1.8.4.14 | - | -
L-cysteate bisulfite-lyase (deaminating) | H2O + L-Cysteate → NH3 + Pyruvate + Sulfite | cytosol | 4.4.1.25 | - | -
L-Cysteine:2-oxoglutarate aminotransferase | 2-Oxoglutarate + L-Cysteine ⇌ L-Glutamate + Mercaptopyruvate | cytosol | 2.6.1.3, 2.6.1.1 | - | -
L-Cysteate:2-oxoglutarate aminotransferase | 2-Oxoglutarate + L-Cysteate ⇌ L-Glutamate + 3-Sulfopyruvate | cytosol | 2.6.1.1 | - | -
3-Sulfino-L-alanine:2-oxoglutarate aminotransferase | L-Glutamate + 3-Sulfinopyruvate → 2-Oxoglutarate + 3-Sulfinoalanine | cytosol | 2.6.1.1 | - | -